# One carbon pool by folate - Rickettsia rickettsii R
KEGG pathway rrr00670
Organism: Rickettsia rickettsii R (Prokaryotes > Bacteria > Alphaproteobacteria > Rickettsia)
Derived from the reference map by orthology, which does not show that the pathway is active here.
Class: Metabolism > Metabolism of cofactors and vitamins

C1-unit interconversion, prokaryotes (module M00140, partly present)
(1) Tetrahydrofolate <=> 5,10-Methylenetetrahydrofolate. 5,10-Methylenetetrahydrofolate + Glycine + H2O <=> Tetrahydrofolate + L-Serine (R00945, EC 2.1.2.1). Catalysed by glycine hydroxymethyltransferase: RRR_05895.
(2) 5,10-Methylenetetrahydrofolate <=> 5,10-Methenyltetrahydrofolate. 5,10-Methylenetetrahydrofolate + NADP+ <=> 5,10-Methenyltetrahydrofolate + NADPH (R01220, EC 1.5.1.5). Catalysed by methylenetetrahydrofolate dehydrogenase (NADP+) / methenyltetrahydrofolate cyclohydrolase: RRR_03415.
(3) 5,10-Methenyltetrahydrofolate <=> 10-Formyltetrahydrofolate. 5,10-Methenyltetrahydrofolate + H2O <=> 10-Formyltetrahydrofolate + H+ (R01655, EC 3.5.4.9). Catalysed by methylenetetrahydrofolate dehydrogenase (NADP+) / methenyltetrahydrofolate cyclohydrolase: RRR_03415.
(4) 10-Formyltetrahydrofolate <=> Tetrahydrofolate. Reaction R00943. No gene is listed for this step.

Further reactions
- Dihydrofolate <=> Tetrahydrofolate. Tetrahydrofolate + NAD+ <=> Dihydrofolate + NADH + H+ (R00936, EC 1.5.1.3). Catalysed by dihydrofolate reductase: RRR_00235.
- Dihydrofolate <=> Tetrahydrofolate. Tetrahydrofolate + NADP+ <=> Dihydrofolate + NADPH + H+ (R00939, EC 1.5.1.3). Catalysed by dihydrofolate reductase: RRR_00235.
- 5,10-Methylenetetrahydrofolate <=> Tetrahydrofolate. 5,10-Methylenetetrahydrofolate + dUMP + NADPH + H+ <=> Tetrahydrofolate + dTMP + NADP+ (R06613, EC 2.1.1.148). Catalysed by thymidylate synthase (FAD): RRR_02200.
- Folinic acid => 5,10-Methenyltetrahydrofolate. ATP + Folinic acid + H+ <=> ADP + Orthophosphate + 5,10-Methenyltetrahydrofolate (R02301, EC 6.3.3.2). Catalysed by 5-formyltetrahydrofolate cyclo-ligase: RRR_04075.
- 10-Formyltetrahydrofolate => Tetrahydrofolate. L-Methionyl-tRNA + 10-Formyltetrahydrofolate <=> Tetrahydrofolate + N-Formylmethionyl-tRNA (R03940, EC 2.1.2.9). Catalysed by methionyl-tRNA formyltransferase: RRR_01520.
- Folate => Tetrahydrofolate. Tetrahydrofolate + 2 NAD+ <=> Folate + 2 NADH + 2 H+ (R00937, EC 1.5.1.3). Catalysed by dihydrofolate reductase: RRR_00235.
- Folate => Tetrahydrofolate. Tetrahydrofolate + 2 NADP+ <=> Folate + 2 NADPH + 2 H+ (R00940, EC 1.5.1.3). Catalysed by dihydrofolate reductase: RRR_00235.
- Folate <=> Dihydrofolate. Dihydrofolate + NAD+ <=> Folate + NADH + H+ (R02235, EC 1.5.1.3). Catalysed by dihydrofolate reductase: RRR_00235.
- Folate <=> Dihydrofolate. Dihydrofolate + NADP+ <=> Folate + NADPH + H+ (R02236, EC 1.5.1.3). Catalysed by dihydrofolate reductase: RRR_00235.
